# Metabolic pathways - Synechococcus sp. WH 8103 (part 6 of 6)
KEGG pathway synw01100
Organism: Synechococcus sp. WH 8103 (Prokaryotes > Bacteria > Cyanobacteriota > Synechococcus)
The steps and any description are KEGG's general ones. This genome's genes are matched to them by orthology.

Further reactions:
  L-2,4-Diaminobutanoate <=> 1,3-Diaminopropane. L-2,4-Diaminobutanoate <=> 1,3-Diaminopropane + CO2 (R07650, EC 4.1.1.86). Catalysed by L-2,4-diaminobutyrate decarboxylase: SynWH8103_01219.
  N-Acylsphingosine <=> Glucosylceramide. Glucosylceramide + H2O <=> D-Glucose + N-Acylsphingosine (R01498, EC 3.2.1.45). Catalysed by non-lysosomal glucosylceramidase: SynWH8103_01804.
  Reduced FMN <=> Prenylated FMNH2. Dimethylallyl phosphate + Reduced FMN <=> Prenylated FMNH2 + Orthophosphate (R11225, EC 2.5.1.129). Catalysed by flavin prenyltransferase: ubiX.
  Molybdoenzyme molybdenum cofactor <=> Guanylyl molybdenum cofactor. Molybdoenzyme molybdenum cofactor + GTP <=> Guanylyl molybdenum cofactor + Diphosphate (R11581, EC 2.7.7.77). Catalysed by molybdenum cofactor guanylyltransferase: mobA (SynWH8103_02846).
  5-Oxoproline <=> L-Glutamate. ATP + 5-Oxoproline + 2 H2O <=> ADP + Orthophosphate + L-Glutamate (R00251, EC 3.5.2.9). Catalysed by 5-oxoprolinase (ATP-hydrolysing) subunit B: SynWH8103_00575.
  Propanoate <=> Propanoyl-CoA. ATP + Propanoate + CoA <=> AMP + Diphosphate + Propanoyl-CoA (R00925, EC 6.2.1.1). Catalysed by acetyl-CoA synthetase: acs.
  Propanoate <=> Propanoyl phosphate. ATP + Propanoate <=> ADP + Propanoyl phosphate (R01353, EC 2.7.2.1). Catalysed by acetate kinase: ackA.
  myo-Inositol 4-phosphate <=> myo-Inositol. myo-Inositol 4-phosphate + H2O <=> myo-Inositol + Orthophosphate (R01186, EC 3.1.3.25). Catalysed by myo-inositol-1(or 4)-monophosphatase: suhB, SynWH8103_02516.
  4-Aminobutyraldehyde <=> 4-Aminobutanoate. 4-Aminobutyraldehyde + NADP+ + H2O <=> 4-Aminobutanoate + NADPH + H+ (R01986, EC 1.2.1.3). Catalysed by aldehyde dehydrogenase (NAD+): ALDH.
  4-Aminobutyraldehyde <=> 4-Aminobutanoate. 4-Aminobutyraldehyde + NAD+ + H2O <=> 4-Aminobutanoate + NADH + H+ (R02549, EC 1.2.1.3). Catalysed by aldehyde dehydrogenase (NAD+): ALDH.
  Creatinine <=> Creatine. Creatinine + H2O <=> Creatine (R01884, EC 3.5.2.10). Catalysed by creatinine amidohydrolase: SynWH8103_00318, SynWH8103_01990.
  Creatinine <=> N-Methylhydantoin. Creatinine + H2O <=> N-Methylhydantoin + Ammonia (R02922, EC 3.5.4.21). Catalysed by cytosine/creatinine deaminase: SynWH8103_01868.
  3'-Phosphoadenylyl sulfate <=> Adenylyl sulfate. 3'-Phosphoadenylyl sulfate + H2O <=> Adenylyl sulfate + Orthophosphate (R00508, EC 3.1.3.7). Catalysed by 3'(2'), 5'-bisphosphate nucleotidase: SynWH8103_02156.
  sn-Glycerol 3-phosphate <=> Glycerol. ATP + Glycerol <=> ADP + sn-Glycerol 3-phosphate (R00847, EC 2.7.1.30). Catalysed by glycerol kinase: glpK (SynWH8103_02236).
  sn-Glycerol 3-phosphate <=> Glycerone phosphate. sn-Glycerol 3-phosphate + FAD <=> Glycerone phosphate + FADH2 (R00848, EC 1.1.5.3). Catalysed by glycerol-3-phosphate dehydrogenase: SynWH8103_02237.
  sn-Glycerol 3-phosphate <=> 1-Acyl-sn-glycerol 3-phosphate. Acyl phosphate + sn-Glycerol 3-phosphate <=> 1-Acyl-sn-glycerol 3-phosphate + Orthophosphate (R12241, EC 2.3.1.275). Catalysed by acyl phosphate:glycerol-3-phosphate acyltransferase: plsY (SynWH8103_00663).
  1,2-Diacyl-sn-glycerol <=> Phosphatidate. ATP + 1,2-Diacyl-sn-glycerol <=> ADP + Phosphatidate (R02240, EC 2.7.1.107). Catalysed by diacylglycerol kinase (ATP): SynWH8103_02656.
  1,2-Diacyl-sn-glycerol <=> 3-D-Glucosyl-1,2-diacylglycerol. UDP-glucose + 1,2-Diacyl-sn-glycerol <=> UDP + 3-D-Glucosyl-1,2-diacylglycerol (R02689, EC 2.4.1.336). Catalysed by 1,2-diacylglycerol 3-beta-glucosyltransferase: SynWH8103_00062.
  3-D-Glucosyl-1,2-diacylglycerol <=> 1,2-Diacyl-3-beta-D-galactosyl-sn-glycerol (R11080, EC 5.1.3.34). Catalysed by monoglucosyldiacylglycerol epimerase: SynWH8103_02077.
  N-Acetyl-D-glucosamine 6-phosphate <=> D-Glucosamine 6-phosphate. N-Acetyl-D-glucosamine 6-phosphate + H2O <=> D-Glucosamine 6-phosphate + Acetate (R02059, EC 3.5.1.25). Catalysed by N-acetylglucosamine-6-phosphate deacetylase: SynWH8103_02624.
  N-Acetyl-D-glucosamine 6-phosphate <=> N-Acetyl-D-mannosamine 6-phosphate (R02087, EC 5.1.3.9). Catalysed by N-acylglucosamine-6-phosphate 2-epimerase: SynWH8103_02110.
  N-Acetyl-D-glucosamine 6-phosphate <=> N-Acetylmuramic acid 6-phosphate. (R)-Lactate + N-Acetyl-D-glucosamine 6-phosphate <=> N-Acetylmuramic acid 6-phosphate + H2O (R08555, EC 4.2.1.126). Catalysed by N-acetylmuramic acid 6-phosphate etherase: murQ (SynWH8103_01403).
  3-(Methylthio)propanoate <=> 1,2-Dihydroxy-5-(methylthio)pent-1-en-3-one. 1,2-Dihydroxy-5-(methylthio)pent-1-en-3-one + Oxygen <=> 3-(Methylthio)propanoate + Formate + CO (R07363, EC 1.13.11.53). Catalysed by 1,2-dihydroxy-3-keto-5-methylthiopentene dioxygenase: SynWH8103_00750.
  CDP-diacylglycerol <=> Phosphatidylglycerophosphate. CDP-diacylglycerol + sn-Glycerol 3-phosphate <=> CMP + Phosphatidylglycerophosphate (R01801, EC 2.7.8.5). Catalysed by CDP-diacylglycerol---glycerol-3-phosphate 3-phosphatidyltransferase: SynWH8103_00883.
  D-Glucose 6-phosphate <=> D-Glucose. ATP + D-Glucose <=> ADP + D-Glucose 6-phosphate (R00299, EC 2.7.1.2). Catalysed by glucokinase: glk; glucokinase: xylR.
  D-Glucose 6-phosphate <=> D-Fructose 6-phosphate (R00771, EC 5.3.1.9). Catalysed by glucose-6-phosphate isomerase: SynWH8103_01393.
  Glutathione <=> Cys-Gly. Glutathione + H2O <=> Cys-Gly + L-Glutamate (R00494, EC 3.4.19.13). Catalysed by gamma-glutamyltranspeptidase / glutathione hydrolase: ggt (SynWH8103_01562).
  Cys-Gly <=> Glycine + L-Cysteine. Cys-Gly + H2O <=> L-Cysteine + Glycine (R00899, EC 3.4.11.1, 3.4.11.2). Catalysed by leucyl aminopeptidase: PM25 (SynWH8103_00646); aminopeptidase N: pepN (SynWH8103_00864).
  Glutathione <=> (5-L-Glutamyl)-L-amino acid. Glutathione + L-Amino acid <=> Cys-Gly + (5-L-Glutamyl)-L-amino acid (R01262, EC 2.3.2.2). Catalysed by gamma-glutamyltranspeptidase / glutathione hydrolase: ggt.
  Glutathione <=> R-S-Glutathione. RX + Glutathione <=> Halide + R-S-Glutathione (R03522, EC 2.5.1.18). Catalysed by glutathione S-transferase: gst (SynWH8103_00974), gst (SynWH8103_01063), SynWH8103_01734, gst (SynWH8103_02534).
  R-S-Glutathione <=> R-S-Cysteinylglycine. R-S-Glutathione + H2O <=> R-S-Cysteinylglycine + L-Glutamate (R03916, EC 2.3.2.2). Catalysed by gamma-glutamyltranspeptidase / glutathione hydrolase: ggt.
  R-S-Cysteinylglycine <=> S-Substituted L-cysteine. R-S-Cysteinylglycine + H2O <=> S-Substituted L-cysteine + Glycine (R04951, EC 3.4.11.1, 3.4.11.2). Catalysed by leucyl aminopeptidase: PM25; aminopeptidase N: pepN.
  Glutathione disulfide <=> Glutathione. 2 Glutathione + NADP+ <=> Glutathione disulfide + NADPH + H+ (R00115, EC 1.8.1.7). Catalysed by glutathione reductase (NADPH): gor (SynWH8103_01732).
  Glutathione disulfide <=> Glutathione. Hydrogen peroxide + 2 Glutathione <=> Glutathione disulfide + 2 H2O (R00274, EC 1.11.1.9). Catalysed by glutathione peroxidase: SynWH8103_00102.
  4-Hydroxy-2-oxoglutarate <=> Glyoxylate. 4-Hydroxy-2-oxoglutarate <=> Pyruvate + Glyoxylate (R00470, EC 4.1.3.42). Catalysed by 2-dehydro-3-deoxyphosphogluconate aldolase / (4S)-4-hydroxy-2-oxoglutarate aldolase: SynWH8103_00335.
  L-Asparagine <=> L-Aspartate. L-Asparagine + H2O <=> L-Aspartate + Ammonia (R00485, EC 3.5.1.1). Catalysed by L-asparaginase: SynWH8103_00946, ansB (SynWH8103_02658).
  Nitrile <=> Ammonia. Nitrile + 2 H2O <=> Carboxylate + Ammonia (R00540, EC 3.5.5.1). Catalysed by nitrilase: SynWH8103_01603.
  L-Asparagine <=> L-Aspartate. ATP + L-Aspartate + L-Glutamine + H2O <=> AMP + Diphosphate + L-Asparagine + L-Glutamate (R00578, EC 6.3.5.4). Catalysed by asparagine synthase (glutamine-hydrolysing): asnB (SynWH8103_02835).
  ITP <=> IMP. ITP + H2O <=> IMP + Diphosphate (R00720, EC 3.6.1.66). Catalysed by XTP/dITP diphosphohydrolase: rdgB.
  ITP <=> IDP. ATP + IDP <=> ADP + ITP (R00722, EC 2.7.4.6). Catalysed by nucleoside-diphosphate kinase: ndk.
  Sucrose 6'-phosphate <=> UDP-glucose. UDP-glucose + D-Fructose 6-phosphate <=> UDP + Sucrose 6'-phosphate (R00766, EC 2.4.1.14). Catalysed by sucrose-phosphate synthase: sps_sds (SynWH8103_02908).
  D-Ribose <=> D-Ribose 5-phosphate. ATP + D-Ribose <=> ADP + D-Ribose 5-phosphate (R01051, EC 2.7.1.15). Catalysed by ribokinase: SynWH8103_01754.
  ADP-ribose <=> D-Ribose 5-phosphate. ADP-ribose + H2O <=> AMP + D-Ribose 5-phosphate (R01054, EC 3.6.1.13, 3.6.1.-). Catalysed by ADP-ribose diphosphatase: nudE (SynWH8103_00238).
  O-Acetyl-L-homoserine <=> L-Homocysteine. O-Acetyl-L-homoserine + Hydrogen sulfide <=> L-Homocysteine + Acetate (R01287, EC 2.5.1.49). Catalysed by O-acetylhomoserine (thiol)-lyase: CysD.
  Acyl-[acyl-carrier protein] <=> trans-2,3-Dehydroacyl-[acyl-carrier protein]. Acyl-[acyl-carrier protein] + NADP+ <=> trans-2,3-Dehydroacyl-[acyl-carrier protein] + NADPH + H+ (R01404, EC 1.3.1.10). Catalysed by enoyl-[acyl-carrier protein] reductase I: fabI.
  5-Methylcytosine <=> Thymine. 5-Methylcytosine + H2O <=> Thymine + Ammonia (R01411, EC 3.5.4.1). Catalysed by cytosine/creatinine deaminase: SynWH8103_01868.
  Cob(I)alamin <=> Cobamide coenzyme. ATP + Cob(I)alamin <=> Triphosphate + Cobamide coenzyme (R01492, EC 2.5.1.17). Catalysed by cob(I)alamin adenosyltransferase: SynWH8103_00301; cob(I)alamin adenosyltransferase: cobO.
  Deoxycytidine <=> dCMP. dCMP + H2O <=> Deoxycytidine + Orthophosphate (R01664, EC 3.1.3.5). Catalysed by 5'/3'-nucleotidase: surE; 5'-nucleotidase / UDP-sugar diphosphatase: SynWH8103_02749.
  Pyridoxal <=> Pyridoxine. Pyridoxine + NADP+ <=> Pyridoxal + NADPH + H+ (R01708, EC 1.1.1.65). Catalysed by pyridoxine 4-dehydrogenase: SynWH8103_02336.
  Pyridoxal <=> Pyridoxamine. Pyridoxamine + H2O + Oxygen <=> Pyridoxal + Ammonia + Hydrogen peroxide (R01710, EC 1.4.3.5). Catalysed by pyridoxamine 5'-phosphate oxidase: SynWH8103_00994.
  Pyridoxal <=> Pyridoxine. Pyridoxine + Oxygen <=> Pyridoxal + Hydrogen peroxide (R01711, EC 1.4.3.5). Catalysed by pyridoxamine 5'-phosphate oxidase: SynWH8103_00994.
  O-Acetyl-L-homoserine <=> L-Homoserine. Acetyl-CoA + L-Homoserine <=> CoA + O-Acetyl-L-homoserine (R01776, EC 2.3.1.31). Catalysed by homoserine O-succinyltransferase/O-acetyltransferase: SynWH8103_00966.
  O-Acetyl-L-homoserine <=> L-Homocysteine. O-Acetyl-L-homoserine + Thiosulfate + Thioredoxin + H+ <=> L-Homocysteine + Sulfite + Thioredoxin disulfide + Acetate (R02026). Catalysed by cystathionine gamma-synthase: metB; O-acetylhomoserine (thiol)-lyase: CysD.
  Imidazole-4-acetaldehyde <=> Imidazole-4-acetate. Imidazole-4-acetaldehyde + NAD+ + H2O <=> Imidazole-4-acetate + NADH + H+ (R04065, EC 1.2.1.3). Catalysed by aldehyde dehydrogenase (NAD+): ALDH.
  Nicotinamide-beta-riboside <=> Nicotinamide D-ribonucleotide. Nicotinamide D-ribonucleotide + H2O <=> Nicotinamide-beta-riboside + Orthophosphate (R02323, EC 3.1.3.5). Catalysed by 5'/3'-nucleotidase: surE; 5'-nucleotidase / UDP-sugar diphosphatase: SynWH8103_02749.
  Nicotinamide D-ribonucleotide <=> NAD+. ATP + Nicotinamide D-ribonucleotide <=> Diphosphate + NAD+ (R00137, EC 2.7.7.18). Catalysed by nicotinate-nucleotide adenylyltransferase: nadD.
  Deoxycytidine <=> Deoxyuridine. Deoxycytidine + H2O <=> Deoxyuridine + Ammonia (R02485, EC 3.5.4.5). Catalysed by cytidine deaminase: cdd.
  Deoxyuridine <=> dUMP. dUMP + H2O <=> Deoxyuridine + Orthophosphate (R02102, EC 3.1.3.5). Catalysed by 5'/3'-nucleotidase: surE; 5'-nucleotidase / UDP-sugar diphosphatase: SynWH8103_02749.
  (R)-S-Lactoylglutathione <=> Methylglyoxal. (R)-S-Lactoylglutathione <=> Glutathione + Methylglyoxal (R02530, EC 4.4.1.5). Catalysed by lactoylglutathione lyase: gloA (SynWH8103_02695).
  beta-D-Fructose 6-phosphate <=> alpha-D-Glucose 6-phosphate. alpha-D-Glucose 6-phosphate <=> beta-D-Fructose 6-phosphate (R02740, EC 5.3.1.9). Catalysed by glucose-6-phosphate isomerase: SynWH8103_01393.
  2-Deoxy-D-ribose 5-phosphate <=> D-Glyceraldehyde 3-phosphate. 2-Deoxy-D-ribose 5-phosphate <=> D-Glyceraldehyde 3-phosphate + Acetaldehyde (R01066, EC 4.1.2.4). Catalysed by deoxyribose-phosphate aldolase: SynWH8103_00764.
  2-Deoxy-D-ribose 5-phosphate <=> Deoxyribose. 2-Deoxy-D-ribose 5-phosphate + ADP <=> Deoxyribose + ATP (R02750, EC 2.7.1.15). Catalysed by ribokinase: SynWH8103_01754.
  3-Oxoacyl-[acyl-carrier protein] <=> (3R)-3-Hydroxyacyl-[acyl-carrier protein]. (3R)-3-Hydroxyacyl-[acyl-carrier protein] + NADP+ <=> 3-Oxoacyl-[acyl-carrier protein] + NADPH + H+ (R02767, EC 1.1.1.100). Catalysed by 3-oxoacyl-[acyl-carrier protein] reductase: fabG.
  (3R)-3-Hydroxyacyl-[acyl-carrier protein] <=> trans-2,3-Dehydroacyl-[acyl-carrier protein]. (3R)-3-Hydroxyacyl-[acyl-carrier protein] <=> trans-2,3-Dehydroacyl-[acyl-carrier protein] + H2O (R10208, EC 4.2.1.59). Catalysed by 3-hydroxyacyl-[acyl-carrier-protein] dehydratase: fabZ.
  UDP-N-acetylmuramoyl-L-alanine <=> UDP-N-acetylmuramoyl-L-alanyl-D-glutamate. ATP + UDP-N-acetylmuramoyl-L-alanine + D-Glutamate <=> ADP + Orthophosphate + UDP-N-acetylmuramoyl-L-alanyl-D-glutamate (R02783, EC 6.3.2.9). Catalysed by UDP-N-acetylmuramoylalanine--D-glutamate ligase: murD (SynWH8103_00610).
  UDP-N-acetylmuramoyl-L-alanyl-gamma-D-glutamyl-L-lysine <=> UDPMurNAc(oyl-L-Ala-D-gamma-Glu-L-Lys-D-Ala-D-Ala). ATP + UDP-N-acetylmuramoyl-L-alanyl-gamma-D-glutamyl-L-lysine + D-Alanyl-D-alanine <=> ADP + Orthophosphate + UDPMurNAc(oyl-L-Ala-D-gamma-Glu-L-Lys-D-Ala-D-Ala) (R04573, EC 6.3.2.10). Catalysed by UDP-N-acetylmuramoyl-tripeptide--D-alanyl-D-alanine ligase: murF.
  UDPMurNAc(oyl-L-Ala-D-gamma-Glu-L-Lys-D-Ala-D-Ala) <=> MurAc(oyl-L-Ala-D-gamma-Glu-L-Lys-D-Ala-D-Ala)-diphospho-undecaprenol. UDPMurNAc(oyl-L-Ala-D-gamma-Glu-L-Lys-D-Ala-D-Ala) + di-trans,poly-cis-Undecaprenyl phosphate <=> UMP + MurAc(oyl-L-Ala-D-gamma-Glu-L-Lys-D-Ala-D-Ala)-diphospho-undecaprenol (R05629, EC 2.7.8.13). Catalysed by phospho-N-acetylmuramoyl-pentapeptide-transferase: mraY.
  MurAc(oyl-L-Ala-D-gamma-Glu-L-Lys-D-Ala-D-Ala)-diphospho-undecaprenol <=> Undecaprenyl-diphospho-N-acetylmuramoyl-(N-acetylglucosamine)-L-alanyl-gamma-D-glutamyl-L-lysyl-D-alanyl-D-alanine. MurAc(oyl-L-Ala-D-gamma-Glu-L-Lys-D-Ala-D-Ala)-diphospho-undecaprenol + UDP-N-acetyl-alpha-D-glucosamine <=> Undecaprenyl-diphospho-N-acetylmuramoyl-(N-acetylglucosamine)-L-alanyl-gamma-D-glutamyl-L-lysyl-D-alanyl-D-alanine + UDP (R05662, EC 2.4.1.227). Catalysed by UDP-N-acetylglucosamine--N-acetylmuramyl-(pentapeptide) pyrophosphoryl-undecaprenol N-acetylglucosamine transferase: murG.
  XTP <=> Xanthosine 5'-phosphate. XTP + H2O <=> Xanthosine 5'-phosphate + Diphosphate (R02720, EC 3.6.1.66). Catalysed by XTP/dITP diphosphohydrolase: rdgB.
  Pantetheine <=> Pantetheine 4'-phosphate. ATP + Pantetheine <=> ADP + Pantetheine 4'-phosphate (R02971, EC 2.7.1.33). Catalysed by type III pantothenate kinase: SynWH8103_02480.
  N-Formyl-L-aspartate <=> L-Aspartate. N-Formyl-L-aspartate + H2O <=> Formate + L-Aspartate (R00526, EC 3.5.1.15). Catalysed by aspartoacylase: SynWH8103_02196.
  UDP-N-acetylmuramoyl-L-alanine <=> UDP-N-acetylmuramate. ATP + UDP-N-acetylmuramate + L-Alanine <=> ADP + Orthophosphate + UDP-N-acetylmuramoyl-L-alanine (R03193, EC 6.3.2.8). Catalysed by UDP-N-acetylmuramate--alanine ligase: murC (SynWH8103_00027).
  O-Acetyl-L-homoserine <=> L-Cystathionine. O-Acetyl-L-homoserine + L-Cysteine <=> L-Cystathionine + Acetate (R03217, EC 2.5.1.48). Catalysed by cystathionine gamma-synthase: metB.
  4-Trimethylammoniobutanal <=> 4-Trimethylammoniobutanoate. 4-Trimethylammoniobutanal + NAD+ + H2O <=> 4-Trimethylammoniobutanoate + NADH + H+ (R03283, EC 1.2.1.3). Catalysed by aldehyde dehydrogenase (NAD+): ALDH.
  3'-AMP <=> Adenosine. 3'-AMP + H2O <=> Adenosine + Orthophosphate (R01562, EC 3.1.3.6). Catalysed by 5'/3'-nucleotidase: surE.
  3'-UMP <=> Uridine. 3'-UMP + H2O <=> Uridine + Orthophosphate (R01877, EC 3.1.3.6). Catalysed by 5'/3'-nucleotidase: surE.
  Cyanate <=> Carbamate. Cyanate + H+ + HCO3- <=> CO2 + Carbamate (R03546, EC 4.2.1.104). Catalysed by cyanate lyase: cynS (SynWH8103_02879).
  Carbamate <=> Carbamoyl phosphate. ATP + Carbamate <=> ADP + Carbamoyl phosphate (R01395, EC 6.3.5.5). Catalysed by carbamoyl-phosphate synthase large subunit: carB; carbamoyl-phosphate synthase small subunit: carA.
  L-Selenocysteine <=> L-Alanine + Hydrogen selenide. L-Selenocysteine + Reduced acceptor <=> Hydrogen selenide + L-Alanine + Acceptor (R03599, EC 4.4.1.16). Catalysed by cysteine desulfurase / selenocysteine lyase: SynWH8103_00353.
  Glutaminyl-tRNA <=> L-Glutamyl-tRNA(Gln). Glutaminyl-tRNA + L-Glutamate + Orthophosphate + ADP <=> L-Glutamyl-tRNA(Gln) + L-Glutamine + ATP + H2O (R03905, EC 6.3.5.7). Catalysed by aspartyl-tRNA(Asn)/glutamyl-tRNA(Gln) amidotransferase subunit A: gatA (SynWH8103_01165); aspartyl-tRNA(Asn)/glutamyl-tRNA(Gln) amidotransferase subunit B: gatB (SynWH8103_02704); aspartyl-tRNA(Asn)/glutamyl-tRNA(Gln) amidotransferase subunit C: gatC (SynWH8103_00317).
  3'-CMP <=> Cytidine. 3'-CMP + H2O <=> Cytidine + Orthophosphate (R02370, EC 3.1.3.6). Catalysed by 5'/3'-nucleotidase: surE.
  5-Hydroxyindoleacetaldehyde <=> 5-Hydroxyindoleacetate. 5-Hydroxyindoleacetaldehyde + NAD+ + H2O <=> 5-Hydroxyindoleacetate + H+ + NADH (R04903, EC 1.2.1.3). Catalysed by aldehyde dehydrogenase (NAD+): ALDH.
  Se-Methyl-L-selenocysteine <=> Methaneselenol. Se-Methyl-L-selenocysteine + H2O <=> Pyruvate + Ammonia + Methaneselenol (R09366, EC 4.4.1.1). Catalysed by cystathionine gamma-lyase: metB_CysA.
  L-Selenocysteine <=> L-Selenocystathionine. O-Phosphorylhomoserine + L-Selenocysteine <=> L-Selenocystathionine + Orthophosphate (R04944, EC 2.5.1.48). Catalysed by cystathionine gamma-synthase: metB.
  Selenohomocysteine <=> L-Selenomethionine. Selenohomocysteine + 5-Methyltetrahydropteroyltri-L-glutamate <=> L-Selenomethionine + Tetrahydropteroyltri-L-glutamate (R09365, EC 2.1.1.13). Catalysed by 5-methyltetrahydrofolate--homocysteine methyltransferase: metH.
  L-Selenomethionine <=> Methaneselenol. L-Selenomethionine + H2O <=> Methaneselenol + Ammonia + 2-Oxobutanoate (R04770, EC 4.4.1.1). Catalysed by cystathionine gamma-lyase: metB_CysA.
  L-Selenomethionine <=> Selenomethionyl-tRNA(Met). ATP + L-Selenomethionine + tRNA(Met) <=> AMP + Diphosphate + Selenomethionyl-tRNA(Met) (R04773, EC 6.1.1.10). Catalysed by methionyl-tRNA synthetase: metG (SynWH8103_01356).
  L-Selenocysteine <=> L-Selenocystathionine. O-Succinyl-L-homoserine + L-Selenocysteine <=> L-Selenocystathionine + Succinate (R04946, EC 2.5.1.48). Catalysed by cystathionine gamma-synthase: metB.
  Guanosine 3'-phosphate <=> Guanosine. Guanosine 3'-phosphate + H2O <=> Guanosine + Orthophosphate (R02148, EC 3.1.3.6). Catalysed by 5'/3'-nucleotidase: surE.
  trans-3-Chloroacrylic acid <=> trans-3-Chloroallyl aldehyde. trans-3-Chloroallyl aldehyde + H2O <=> trans-3-Chloroacrylic acid + 2 H+ (R05237, EC 1.2.1.3). Catalysed by aldehyde dehydrogenase (NAD+): ALDH.
  cis-3-Chloroacrylic acid <=> cis-3-Chloroallyl aldehyde. cis-3-Chloroallyl aldehyde + H2O <=> cis-3-Chloroacrylic acid + 2 H+ (R05238, EC 1.2.1.3). Catalysed by aldehyde dehydrogenase (NAD+): ALDH.
  Chloroacetic acid <=> Chloroacetaldehyde. Chloroacetaldehyde + NAD+ + H2O <=> Chloroacetic acid + NADH + H+ (R05286, EC 1.2.1.3). Catalysed by aldehyde dehydrogenase (NAD+): ALDH.
  cis-2-Chloro-4-carboxymethylenebut-2-en-1,4-olide <=> 2-Chloromaleylacetate. cis-2-Chloro-4-carboxymethylenebut-2-en-1,4-olide + H2O <=> 2-Chloromaleylacetate (R05511, EC 3.1.1.45). Catalysed by carboxymethylenebutenolidase: SynWH8103_00097, SynWH8103_02795.
  Cobalt-precorrin 3 <=> Cobalt-precorrin 4. Cobalt-precorrin 3 + S-Adenosyl-L-methionine <=> Cobalt-precorrin 4 + S-Adenosyl-L-homocysteine (R05809, EC 2.1.1.131). Catalysed by cobalt-precorrin 5A hydrolase / cobalt-factor III methyltransferase / precorrin-3B C17-methyltransferase: cobJ.
  4-Fluoromuconolactone <=> 2-Maleylacetate. 4-Fluoromuconolactone + H2O <=> 2-Maleylacetate + Hydrofluoric acid (R08121, EC 3.1.1.45). Catalysed by carboxymethylenebutenolidase: SynWH8103_00097, SynWH8103_02795.
  Chlorophyll b <=> Chlorophyllide b. Chlorophyllide b + Phytyl diphosphate <=> Chlorophyll b + Diphosphate (R09067, EC 2.5.1.62). Catalysed by chlorophyll/bacteriochlorophyll a synthase: chlG.
  (S)-2-Aminobutanoate <=> 2-Oxobutanoate. (S)-2-Aminobutanoate + 2-Oxoglutarate <=> 2-Oxobutanoate + L-Glutamate (R10991, EC 2.6.1.42). Catalysed by branched-chain amino acid aminotransferase: ilvE.
  gamma-L-Glutamyl-L-2-aminobutyrate <=> Ophthalmate. ATP + gamma-L-Glutamyl-L-2-aminobutyrate + Glycine <=> ADP + Orthophosphate + Ophthalmate (R10994, EC 6.3.2.3). Catalysed by glutathione synthase: gshB.
  Acyl-[acyl-carrier protein] <=> Acyl phosphate. Acyl-[acyl-carrier protein] + Orthophosphate <=> Acyl phosphate + Acyl-carrier protein (R12240, EC 2.3.1.274). Catalysed by phosphate acyltransferase: plsX (SynWH8103_02584).
  Acyl-[acyl-carrier protein] + Malonyl-[acyl-carrier protein] <=> 3-Oxoacyl-[acyl-carrier protein] + CO2 + Acyl-carrier protein (R02768, EC 2.3.1.179). Catalysed by 3-oxoacyl-[acyl-carrier-protein] synthase II: fabF, SynWH8103_00447.

Other genes on the map:
  apcA (SynWH8103_00563): allophycocyanin, alpha chain [K02092]
  apcB (SynWH8103_00562): allophycocyanin, beta chain [K02093]
  apcC (SynWH8103_00561): phycobilisome core linker polypeptide (Lc), allophycocyanin-associated [K02094]
  apcD (SynWH8103_01363): allophycocyanin alpha-B chain [K02095]
  apcE (SynWH8103_00565): phycobilisome core-membrane linker polypeptide (Lcm) [K02096]
  apcF (SynWH8103_01216): allophycocyanin beta-18 chain [K02097]
  atpI (SynWH8103_00568): ATP synthase A chain [K02108]
  atpG (SynWH8103_00570): ATP synthase B' [K02109]
  atpF (SynWH8103_00571): ATP synthase subunit B [K02109]
  atpH (SynWH8103_00569): ATP synthase C chain [K02110]
  atpA (SynWH8103_00573): ATP synthase alpha chain [K02111; EC 7.1.2.2, 7.2.2.1]
  atpB (SynWH8103_00591): ATP synthase beta chain [K02112; EC 7.1.2.2, 7.2.2.1]
  atpD (SynWH8103_00572): ATP synthase delta chain [K02113]
  atpE (SynWH8103_00590): ATP synthase epsilon chain [K02114]
  atpC (SynWH8103_00574): ATP synthase gamma chain [K02115]
  ctaD2 (SynWH8103_01728): cytochrome c oxidase subunit I [K02274; EC 7.1.1.9]
  ctaD1 (SynWH8103_02118): cytochrome c oxidase subunit I [K02274; EC 7.1.1.9]
  ctaCII (SynWH8103_01727): cytochrome c oxidase subunit II [K02275; EC 7.1.1.9]
  ctaCI (SynWH8103_02117): cytochrome c oxidase subunit II [K02275; EC 7.1.1.9]
  SynWH8103_01729: cytochrome c oxidase subunit III family protein [K02276; EC 7.1.1.9]
  ctaEI (SynWH8103_02120): cytochrome c oxidase subunit III [K02276; EC 7.1.1.9]
  cpcA (SynWH8103_02327): C-phycocyanin, alpha chain [K02284]
  cpcB (SynWH8103_02326): phycocyanin beta chain [K02285]
  mpeE (SynWH8103_02278): rod linker polypeptide (Lr), C-phycoerythrin II-associated [K02286]
  rpcE (SynWH8103_02329): phycoerythrobilin Cys-84 alpha-phycocyanin lyase, RpcE subunit [K02288; EC 4.4.1.32]
  rpcF (SynWH8103_02330): putative phycoerythrobilin:Cys-84 alpha R-phycocyanin II lyase, RpcF subunit [K02289; EC 4.4.1.32]
  cpcG1 (SynWH8103_00345): phycobilisome rod-core linker polypeptide CpcG1 Lrc) [K02290]
  cpcG2 (SynWH8103_02288): phycobilisome rod-core linker polypeptide CpcG2 Lrc) [K02290]
  nagB (SynWH8103_00622): glucosamine-6-phosphate deaminase [K02564; EC 3.5.99.6]
  petA (SynWH8103_02097): apocytochrome f [K02634]
  petB (SynWH8103_02256): cytochrome b6 [K02635]
  petD (SynWH8103_02255): cytochrome b6/f complex subunit 4 [K02637]
  petE (SynWH8103_01695): plastocyanin [K02638]
  petF (SynWH8103_00576): 2Fe-2S ferredoxin [K02639]
  petF (SynWH8103_00617): 2Fe-2S ferredoxin [K02639]
  petF (SynWH8103_01413): 2Fe-2S ferredoxin [K02639]
  petF (SynWH8103_01498): 2Fe-2S ferredoxin [K02639]
  petH (SynWH8103_00855): ferredoxin--NADP+ reductase (FNR) [K02641; EC 1.18.1.2]
  petM (CRY91521.1): cytochrome b6/f complex subunit VII [K02643]
  psaD (SynWH8103_02351): photosystem I reaction center subunit II [K02692]
  psaE (SynWH8103_02242): Photosystem I reaction centre subunit IV [K02693]
  psaF (SynWH8103_02090): photosystem I reaction centre PsaF protein [K02694]
  psaI (SynWH8103_02432): Photosystem I reaction center subunit VIII [K02696]
  psaJ (SynWH8103_02091): Photosystem I reaction centre subunit IX [K02697]
  psaK (SynWH8103_01430): photosystem I reaction center subunit X [K02698]
  psaL (SynWH8103_02433): photosystem I reaction centre subunit XI [K02699]
  psbB (SynWH8103_02271): Photosystem II chlorophyll-binding protein CP47 [K02704]
  psbC (SynWH8103_00774): Photosystem II CP43 protein [K02705]
  psbE (SynWH8103_00225): cytochrome b559, alpha subunit [K02707]
  psbF1 (SynWH8103_00224): cytochrome b559, beta subunit [K02708]
  psbH (SynWH8103_00293): photosystem II reaction center protein PsbH [K02709]
  psbI (SynWH8103_00290): photosystem II reaction center protein PsbI [K02710]
  psbJ (SynWH8103_00222): photosystem II reaction center protein PsbJ [K02711]
  psbK (SynWH8103_00264): photosystem II reaction center protein PsbK [K02712]
  psbL (SynWH8103_00223): photosystem II reaction center protein PsbL [K02713]
  psbM (CRY92971.1): photosystem II reaction center protein PsbM [K02714]
  psbO (SynWH8103_00332): Photosystem II manganese-stabilizing protein PsbO [K02716]
  cyanoP (SynWH8103_01059): photosystem II protein CyanoP [K02717]
  psbT (CRY92974.1): Photosystem II reaction center T protein [K02718]
  psbU (SynWH8103_02521): photosystem II 12 kDa extrinsic PsbU protein [K02719]
  psbV (SynWH8103_00619): cytochrome c-550 [K02720]
  psbX (SynWH8103_00367): Photosystem II PsbX protein [K02722]
  psbY (SynWH8103_01029): Photosystem II PsbY protein [K02723]
  psbZ (SynWH8103_00083): photosystem II protein PsbZ (ycf9) [K02724]
  ftsI (SynWH8103_02014): transpeptidase involved in septal peptidoglycan ynthesis (peptidoglycan synthetase precursor) [K03587; EC 3.4.16.4]
  mrcA (SynWH8103_01910): penicillin-binding-like protein 1A (PBP1A)(transpeptidase) [K05366; EC 2.4.99.28, 3.4.16.4]
  mpeA (SynWH8103_02304): C-phycoerythrin class II, alpha chain [K05376]
  cpeA (SynWH8103_02320): C-phycoerythrin class I alpha subunit [K05376]
  mpeB (SynWH8103_02303): C-phycoerythrin class II, beta chain [K05377]
  cpeB (SynWH8103_02321): C-phycoerythrin class I, beta subunit [K05377]
  cpeC (SynWH8103_02291): phycobilisome rod linker polypeptide (Lr), C-phycoerythrin class I-associated [K05378]
  mpeC (SynWH8103_02307): rod linker polypeptide (Lr), C-phycoerythrin II-associated (C-phycoerythrin II gamma subunit) [K05378]
  mpeD (SynWH8103_02293): rod linker polypeptide (Lr), C-phycoerythrin I nd II-associated [K05379]
  cpeE (SynWH8103_02294): rod linker polypeptide (Lr), C-phycoerythrin class I-associated (CpeE) [K05380]
  cpeR (CRY92997.1): phycoerythrin operon regulator [K05381]
  cpeS (CRY92995.1): phycoerythrobilin:Cys-82 beta-phycoerythrin lyase [K05382]
  cpeT (SynWH8103_02297): putative phycoerythrobilin:phycoerythrin lyase CpeT [K05383]
  mpeU (SynWH8103_02308): putative phycobilin:C-phycoerythrin II lyase [K05384]
  mpeY (SynWH8103_02302): putative phycobilin:C-phycoerythrin II lyase [K05385]
  mpeW (SynWH8103_02312): putative phycoerythrobilin:phycoerythrin II lyase [K05385]
  cpeY (SynWH8103_02317): phycoerythrobilin:Cys-82 alpha-phycoerythrin lyase, CpeY subunit [K05385]
  cpeZ (SynWH8103_02316): phycoerythrobilin:Cys-82 alpha-phycoerythrin lyase, CpeZ subunit [K05386]
  mrdA (SynWH8103_00051): transpeptidase involved in septal peptidoglycan ynthesis (peptidoglycan synthetase precursor) [K05515; EC 3.4.16.4]
  pbp4 (SynWH8103_01387): penicillin-binding-like protein Pbp4 [K07259; EC 3.4.16.4, 3.4.21.-]
  SynWH8103_01241: D-alanyl-D-alanine carboxypeptidase family protein [K07260; EC 3.4.17.14]
  psb27 (SynWH8103_02027): Photosystem II manganese cluster assembly protein Psb27 [K08902]
  psb28 (SynWH8103_01206): photosystem II reaction centre Psb28 protein [K08903]
  petJ2 (SynWH8103_01696): cytochrome c553 (cytochrome c6) [K08906]
  SynWH8103_01715: cytochrome C oxidase, cbb3-type, subunit III family protein [K08906]
  SynWH8103_00210: uncharacterized conserved membrane protein [K14340; EC 2.4.1.-]

Modules complete in this genome:
  Lysine biosynthesis, DAP aminotransferase pathway, aspartate => lysine (M00527)
  Valine/isoleucine biosynthesis, pyruvate => valine / 2-oxobutanoate => isoleucine (M00019)
  Cysteine biosynthesis, serine => cysteine (M00021)
  Ornithine biosynthesis, glutamate => ornithine (M00028)
  De novo purine biosynthesis, PRPP + glutamine => IMP (M00048)
  Adenine ribonucleotide biosynthesis, IMP => ADP,ATP (M00049)
  Guanine ribonucleotide biosynthesis, IMP => GDP,GTP (M00050)
  Pyrimidine ribonucleotide biosynthesis, UMP => UDP/UTP,CDP/CTP (M00052)
  beta-Oxidation, acyl-CoA synthesis (M00086)
  Polyamine biosynthesis, arginine => agmatine => putrescine => spermidine (M00133)
  CMP-KDO biosynthesis, ribulose-5P => CMP-KDO (M00063)
  NAD(P)H:quinone oxidoreductase, chloroplasts and cyanobacteria (M00145)
  Citrate cycle, first carbon oxidation, oxaloacetate => 2-oxoglutarate (M00010)
  Glycolysis, core module involving three-carbon compounds (M00002)
  Pentose phosphate pathway (Pentose phosphate cycle) (M00004)
  PRPP biosynthesis, ribose-5P => PRPP (M00005)
  Pentose phosphate pathway, oxidative phase, glucose-6P => ribulose-5P (M00006)
  NAD biosynthesis, aspartate => quinolinate => NAD (M00115)
  Pentose phosphate pathway, non-oxidative phase, fructose-6P => ribose-5P (M00007)
  Proline biosynthesis, glutamate => proline (M00015)
  Threonine biosynthesis, aspartate => homoserine => threonine (M00018)
  Coenzyme A biosynthesis, pantothenate => CoA (M00120)
  Heme biosynthesis, plants and bacteria, glutamate => heme (M00121)
  Biotin biosynthesis, pimeloyl-ACP/CoA => biotin (M00123)
  Lycopene biosynthesis, geranylgeranyl-PP => lycopene (M00097)
  Assimilatory sulfate reduction, sulfate => H2S (M00176)
  Cytochrome c oxidase, prokaryotes (M00155)
  UDP-Glc biosynthesis, Glc => UDP-Glc (M00549)
  Glycine cleavage system (M00621)
  Assimilatory nitrate reduction, nitrate => ammonia (M00531)
  Isoleucine biosynthesis, threonine => 2-oxobutanoate => isoleucine (M00570)
  Pimeloyl-ACP biosynthesis, BioC-BioH pathway, malonyl-ACP => pimeloyl-ACP (M00572)
  F-type ATPase, prokaryotes and chloroplasts (M00157)
  Leucine biosynthesis, 2-oxoisovalerate => 2-oxoisocaproate (M00432)
  Fatty acid biosynthesis, initiation (M00082)
  Fatty acid biosynthesis, elongation (M00083)
  Photosystem II (M00161)
  Pyruvate oxidation, pyruvate => acetyl-CoA (M00307)
  Photosystem I (M00163)
  Reductive pentose phosphate cycle (Calvin cycle) (M00165)
  Arginine biosynthesis, ornithine => arginine (M00844)
  dTDP-L-Rha biosynthesis, Glc-1P => dTDP-L-Rha (M00793)
  Glycogen biosynthesis, glucose-1P => glycogen/starch (M00854)
  Lipoic acid biosynthesis, plants and bacteria, octanoyl-ACP => dihydrolipoyl-E2/H (M00881)
  Molybdenum cofactor biosynthesis, GTP => molybdenum cofactor (M00880)
  UDP-GlcNAc biosynthesis, prokaryotes, Fru-6P => UDP-GlcNAc (M00909)
  UDP-MurNAc biosynthesis, Fru-6P => UDP-MurNAc (M00995)
  GDP-L-Fuc biosynthesis, GDP-Man => GDP-L-Fuc (M01016)
  PreQ1 biosynthesis, GTP => 7-Aminomethyl-7-deazaguanine (M00988)
  UDP-GlcA/GalA biosynthesis, UDP-Glc => UDP-GlcA => UDP-GalA (M00999)
  Zeaxanthin biosynthesis, lycopene => beta-carotene => zeaxanthin (M01045)

Related pathways:
  Glycolysis / Gluconeogenesis; Citrate cycle (TCA cycle); Pentose phosphate pathway; Pentose and glucuronate interconversions; Fructose and mannose metabolism; Galactose metabolism; Ascorbate and aldarate metabolism; Fatty acid biosynthesis; Fatty acid degradation; Ubiquinone and other terpenoid-quinone biosynthesis; Oxidative phosphorylation; Photosynthesis; Photosynthesis - antenna proteins; Arginine biosynthesis; Purine metabolism; Pyrimidine metabolism; Alanine, aspartate and glutamate metabolism; Glycine, serine and threonine metabolism; Monobactam biosynthesis; Cysteine and methionine metabolism; Valine, leucine and isoleucine degradation; Valine, leucine and isoleucine biosynthesis; Lysine biosynthesis; Lysine degradation; Arginine and proline metabolism; Carbapenem biosynthesis; Histidine metabolism; Tyrosine metabolism; Phenylalanine metabolism; Chlorocyclohexane and chlorobenzene degradation; Fluorobenzoate degradation; Tryptophan metabolism; Phenylalanine, tyrosine and tryptophan biosynthesis; Novobiocin biosynthesis; beta-Alanine metabolism; Taurine and hypotaurine metabolism; Selenocompound metabolism; Cyanoamino acid metabolism; D-Amino acid metabolism; Glutathione metabolism; Starch and sucrose metabolism; Other glycan degradation; Amino sugar and nucleotide sugar metabolism; Streptomycin biosynthesis; Polyketide sugar unit biosynthesis; Acarbose and validamycin biosynthesis; Lipopolysaccharide biosynthesis; O-Antigen nucleotide sugar biosynthesis; O-Antigen repeat unit biosynthesis; Exopolysaccharide biosynthesis; Peptidoglycan biosynthesis; Teichoic acid biosynthesis; Glycerolipid metabolism; Inositol phosphate metabolism; Glycerophospholipid metabolism; Sphingolipid metabolism; Pyruvate metabolism; Toluene degradation; Chloroalkane and chloroalkene degradation; Aminobenzoate degradation; Glyoxylate and dicarboxylate metabolism; Propanoate metabolism; Butanoate metabolism; C5-Branched dibasic acid metabolism; One carbon pool by folate; Methane metabolism; Carbon fixation by Calvin cycle; Other carbon fixation pathways; Thiamine metabolism; Riboflavin metabolism; Vitamin B6 metabolism; Nicotinate and nicotinamide metabolism; Pantothenate and CoA biosynthesis; Biotin metabolism; Lipoic acid metabolism; Folate biosynthesis; Porphyrin metabolism; Terpenoid backbone biosynthesis; Carotenoid biosynthesis; Nitrogen metabolism; Sulfur metabolism
